aerobic respiration I (cytochrome c) in an organism or community that the file does not name
Subsystem of output_orthofinder_from_sf301 (PaulineGHG/aucomana), a genome-scale metabolic model of an organism or community that the file does not name. It holds 3 reactions and 19 genes.

- 4 a reduced c-type cytochrome [extracellular] + 8 H+ [cytosol] + dioxygen [cytosol] → 4 H+ [extracellular] + 2 H2O [cytosol] + 4 an oxidized c-type cytochrome [extracellular]. putative cytochrome oxidase subunit, encoded by (ECIAI1_2851) or (ECIAI1_2467) or (ECIAI1_1819).
- 5 H+ [cytosol] + a ubiquinone [cytosol] + NADH [cytosol] ⇌ 4 H+ [extracellular] + NAD+ [cytosol] + an ubiquinol [cytosol]. NADH dehydrogenase I, encoded by (ECIAI1_2352) or (ECIAI1_2361) or (ECIAI1_2355) or (ECIAI1_2360) or (ECIAI1_2362) or (ECIAI1_2350) or (ECIAI1_2357) or (ECIAI1_2358) or (ECIAI1_2359) or (ECIAI1_2351) or (ECIAI1_2354) or (ECIAI1_2356) or (ECIAI1_2353).
- a ubiquinone + succinate → an ubiquinol + fumarate in the cytosol. succinate dehydrogenase, iron sulfur protein, encoded by (ECIAI1_0695) or (ECIAI1_0698) or (ECIAI1_0697).

Genes: ECIAI1_2851, ECIAI1_2467, ECIAI1_1819, ECIAI1_2352, ECIAI1_2361, ECIAI1_2355, ECIAI1_2360, ECIAI1_2362, ECIAI1_2350, ECIAI1_2357, ECIAI1_2358, ECIAI1_2359, ECIAI1_2351, ECIAI1_2354, ECIAI1_2356, ECIAI1_2353, ECIAI1_0695, ECIAI1_0698, ECIAI1_0697